AGORA2 Ureaplasma urealyticum serovar 9 str ATCC 33175: Pyruvate metabolism
Organism: Ureaplasma urealyticum serovar 9 str ATCC 33175
4 reactions and 5 genes.

1. acetate kinase, EC 2.7.2.1
   Acetate + ATP <-> Acetyl phosphate + ADP  (cytosol)
   Genes: UUR9_RS01100 or WP_004026825.1

2. phosphotransacetylase, EC 2.3.1.8
   Acetyl-CoA + hydrogenphosphate <-> Acetyl phosphate + Coenzyme A  (cytosol)
   Genes: UUR9_RS00270

3. (R)-Acetoin racemase
   (R)-Acetoin <-> (S)-Acetoin  (cytosol)
   Genes: UUR9_RS02650

4. S lactate acetaldehyde lyase formate forming
   L-lactate -> Acetaldehyde + Formate  (cytosol)
   Genes: UUR9_RS00705